SRR9274719.asm1 (Gibbons-Lab/2021_microbiome_course_data): Transport, Inner Membrane (part 1 of 2)
Organism: an organism or community that the file does not name
198 reactions and 101 genes.
The model file names no subsystems; reactions are grouped by the subsystem or pathway that their identifiers have in BiGG, VMH, KEGG or MetaCyc, so a group may be only a fragment of its pathway.

1. 1,2 diacylglycerol transport via flipping (periplasm to cytoplasm, n-C14:0)
   1,2-Diacyl-sn-glycerol (ditetradecanoyl, n-C14:0) [periplasm] -> 1,2-Diacyl-sn-glycerol (ditetradecanoyl, n-C14:0) [cytosol]

2. 1,2 diacylglycerol transport via flipping (periplasm to cytoplasm, n-C14:1)
   1,2-Diacyl-sn-glycerol (ditetradec-7-enoyl, n-C14:1) [periplasm] -> 1,2-Diacyl-sn-glycerol (ditetradec-7-enoyl, n-C14:1) [cytosol]

3. 1,2 diacylglycerol transport via flipping (periplasm to cytoplasm, n-C16:0)
   1,2-Diacyl-sn-glycerol (dihexadecanoyl, n-C16:0) [periplasm] -> 1,2-Diacyl-sn-glycerol (dihexadecanoyl, n-C16:0) [cytosol]

4. 1,2 diacylglycerol transport via flipping (periplasm to cytoplasm, n-C16:1)
   1,2-Diacyl-sn-glycerol (dihexadec-9-enoyl, n-C16:1) [periplasm] -> 1,2-Diacyl-sn-glycerol (dihexadec-9-enoyl, n-C16:1) [cytosol]

5. 1,2 diacylglycerol transport via flipping (periplasm to cytoplasm, n-C18:0)
   1,2-Diacyl-sn-glycerol (dioctadecanoyl, n-C18:0) [periplasm] -> 1,2-Diacyl-sn-glycerol (dioctadecanoyl, n-C18:0) [cytosol]

6. 1,2 diacylglycerol transport via flipping (periplasm to cytoplasm, n-C18:1)
   1,2-Diacyl-sn-glycerol (dioctadec-11-enoyl, n-C18:1) [periplasm] -> 1,2-Diacyl-sn-glycerol (dioctadec-11-enoyl, n-C18:1) [cytosol]

7. (R)-Propane-1,2-diol facilitated transport (periplasm)
   (R)-Propane-1,2-diol [periplasm] <-> (R)-Propane-1,2-diol [cytosol]
   Genes: k141_48_32

8. (S)-Propane-1,2-diol facilitated transport (periplasm)
   (S)-Propane-1,2-diol [periplasm] <-> (S)-Propane-1,2-diol [cytosol]
   Genes: k141_48_32

9. 2 5 diketo D gluconate transport via proton symport  reversible  periplasm
   2,5-diketo-D-gluconate [periplasm] + H+ [periplasm] -> 2,5-diketo-D-gluconate [cytosol] + H+ [cytosol]

10. 2-Acyl-sn-glycero-3-phosphoethanolamine (n-C12:0) transporter via facilitated diffusion (periplasm)
   2-Acyl-sn-glycero-3-phosphoethanolamine (n-C12:0) [periplasm] -> 2-Acyl-sn-glycero-3-phosphoethanolamine (n-C12:0) [cytosol]

11. 2-Acyl-sn-glycero-3-phosphoethanolamine (n-C14:0) transporter via facilitated diffusion (periplasm)
   2-Acyl-sn-glycero-3-phosphoethanolamine (n-C14:0) [periplasm] -> 2-Acyl-sn-glycero-3-phosphoethanolamine (n-C14:0) [cytosol]

12. 2-Acyl-sn-glycero-3-phosphoethanolamine (n-C14:1) transporter via facilitated diffusion (periplasm)
   2-Acyl-sn-glycero-3-phosphoethanolamine (n-C14:1) [periplasm] -> 2-Acyl-sn-glycero-3-phosphoethanolamine (n-C14:1) [cytosol]

13. 2-Acyl-sn-glycero-3-phosphoethanolamine (n-C16:0) transporter via facilitated diffusion (periplasm)
   2-Acyl-sn-glycero-3-phosphoethanolamine (n-C16:0) [periplasm] -> 2-Acyl-sn-glycero-3-phosphoethanolamine (n-C16:0) [cytosol]

14. 2-Acyl-sn-glycero-3-phosphoethanolamine (n-C16:1) transporter via facilitated diffusion (periplasm)
   2-Acyl-sn-glycero-3-phosphoethanolamine (n-C16:1) [periplasm] -> 2-Acyl-sn-glycero-3-phosphoethanolamine (n-C16:1) [cytosol]

15. 2-Acyl-sn-glycero-3-phosphoethanolamine (n-C18:0) transporter via facilitated diffusion (periplasm)
   2-Acyl-sn-glycero-3-phosphoethanolamine (n-C18:0) [periplasm] -> 2-Acyl-sn-glycero-3-phosphoethanolamine (n-C18:0) [cytosol]

16. 2-Acyl-sn-glycero-3-phosphoethanolamine (n-C18:1) transporter via facilitated diffusion (periplasm)
   2-Acyl-sn-glycero-3-phosphoethanolamine (n-C18:1) [periplasm] -> 2-Acyl-sn-glycero-3-phosphoethanolamine (n-C18:1) [cytosol]

17. 2-Acyl-sn-glycero-3-phosphoglycerol (n-C12:0) transporter via facilitated diffusion (periplasm)
   2-Acyl-sn-glycero-3-phosphoglycerol (n-C12:0) [periplasm] -> 2-Acyl-sn-glycero-3-phosphoglycerol (n-C12:0) [cytosol]

18. 2-Acyl-sn-glycero-3-phosphoglycerol (n-C14:0) transporter via facilitated diffusion (periplasm)
   2-Acyl-sn-glycero-3-phosphoglycerol (n-C14:0) [periplasm] -> 2-Acyl-sn-glycero-3-phosphoglycerol (n-C14:0) [cytosol]

19. 2-Acyl-sn-glycero-3-phosphoglycerol (n-C14:1) transporter via facilitated diffusion (periplasm)
   2-Acyl-sn-glycero-3-phosphoglycerol (n-C14:1) [periplasm] -> 2-Acyl-sn-glycero-3-phosphoglycerol (n-C14:1) [cytosol]

20. 2-Acyl-sn-glycero-3-phosphoglycerol (n-C16:0) transporter via facilitated diffusion (periplasm)
   2-Acyl-sn-glycero-3-phosphoglycerol (n-C16:0) [periplasm] -> 2-Acyl-sn-glycero-3-phosphoglycerol (n-C16:0) [cytosol]

21. 2-Acyl-sn-glycero-3-phosphoglycerol (n-C16:1) transporter via facilitated diffusion (periplasm)
   2-Acyl-sn-glycero-3-phosphoglycerol (n-C16:1) [periplasm] -> 2-Acyl-sn-glycero-3-phosphoglycerol (n-C16:1) [cytosol]

22. 2-Acyl-sn-glycero-3-phosphoglycerol (n-C18:0) transporter via facilitated diffusion (periplasm)
   2-Acyl-sn-glycero-3-phosphoglycerol (n-C18:0) [periplasm] -> 2-Acyl-sn-glycero-3-phosphoglycerol (n-C18:0) [cytosol]

23. 2-Acyl-sn-glycero-3-phosphoglycerol (n-C18:1) transporter via facilitated diffusion (periplasm)
   2-Acyl-sn-glycero-3-phosphoglycerol (n-C18:1) [periplasm] -> 2-Acyl-sn-glycero-3-phosphoglycerol (n-C18:1) [cytosol]

24. 2 ketogluconate transporter
   2-Dehydro-D-gluconate [periplasm] + H+ [periplasm] -> 2-Dehydro-D-gluconate [cytosol] + H+ [cytosol]

25. 3,4DHBZ1t LPAREN pp RPAREN
   3,4-Dihydroxybenzoate [periplasm] + H+ [periplasm] -> 3,4-Dihydroxybenzoate [cytosol] + H+ [cytosol]
   Genes: k141_28_142

26. 5-Dehydro-D-gluconate transport via proton symport, reversible (periplasm)
   5-Dehydro-D-gluconate [periplasm] + H+ [periplasm] -> 5-Dehydro-D-gluconate [cytosol] + H+ [cytosol]
   Genes: k141_34_232

27. 4-aminobutyrate transport in via proton symport (periplasm)
   4-Aminobutanoate [periplasm] + H+ [periplasm] -> 4-Aminobutanoate [cytosol] + H+ [cytosol]
   Genes: k141_12_42

28. N-Acetyl-D-glucosamine transport via PEP:Pyr PTS  (periplasm)
   N-Acetyl-D-glucosamine [periplasm] + Phosphoenolpyruvate [cytosol] -> N-Acetyl-D-glucosamine 6-phosphate [cytosol] + Pyruvate [cytosol]
   Genes: k141_12_110 or k141_34_200 or (k141_12_110 and k141_34_200)

29. Adenine transport via proton symport (reversible) (periplasm)
   Adenine [periplasm] + H+ [periplasm] -> Adenine [cytosol] + H+ [cytosol]
   Genes: k141_12_28 or k141_62_80

30. Adenosine transport in via proton symport (periplasm)
   Adenosine [periplasm] + H+ [periplasm] -> Adenosine [cytosol] + H+ [cytosol]

31. D-alanyl-D-alanine (DalaDala) transport via ABC system (periplasm)
   D-Alanyl-D-alanine [periplasm] + ATP [cytosol] + H2O [cytosol] -> ADP [cytosol] + D-Alanyl-D-alanine [cytosol] + H+ [cytosol] + Phosphate [cytosol]
   Genes: (k141_28_151 and k141_38_99) or (k141_28_119 and k141_28_151 and k141_38_99) or (k141_28_119 and k141_28_153 and k141_38_101) or (k141_28_119 and k141_28_151 and k141_38_100 and k141_38_99) or (k141_28_119 and k141_28_153 and k141_38_101 and k141_38_97) or (k141_28_119 and k141_28_121 and k141_28_153 and k141_28_154 and k141_38_97) or (k141_28_119 and k141_28_121 and k141_28_154 and k141_38_97 and k141_38_99) or (k141_28_119 and k141_28_153 and k141_28_154 and k141_38_100 and k141_38_97)

32. L-alanine transport via ABC system (periplasm)
   L-Alanine [periplasm] + ATP [cytosol] + H2O [cytosol] -> ADP [cytosol] + L-Alanine [cytosol] + H+ [cytosol] + Phosphate [cytosol]
   Genes: (k141_38_60 and k141_38_61 and k141_38_62 and k141_38_63) or (k141_34_78 and k141_34_79 and k141_34_80 and k141_34_81 and k141_38_59)

33. L-alanine transport in via proton symport (periplasm)
   L-Alanine [periplasm] + H+ [periplasm] -> L-Alanine [cytosol] + H+ [cytosol]
   Genes: k141_34_122

34. L-arginine transport via ABC system (periplasm), EC 3.6.3.21
   L-Arginine [periplasm] + ATP [cytosol] + H2O [cytosol] -> ADP [cytosol] + L-Arginine [cytosol] + H+ [cytosol] + Phosphate [cytosol]
   Genes: k141_38_90 or (k141_38_90 and k141_57_42) or (k141_38_90 and k141_57_47) or (k141_41_185 and k141_57_42) or (k141_57_42 and k141_62_85) or (k141_57_44 and k141_62_85) or (k141_38_117 and k141_38_89 and k141_41_185) or (k141_38_118 and k141_57_43 and k141_57_45) or (k141_38_89 and k141_38_90 and k141_57_44) or (k141_38_117 and k141_41_185 and k141_41_63 and k141_57_42)

35. L lysine transport in via proton symport  periplasm
   L-Arginine [periplasm] + H+ [periplasm] -> L-Arginine [cytosol] + H+ [cytosol]
   Genes: k141_48_79

36. L-asparagine reversible transport via proton symport (periplasm)
   L-Asparagine [periplasm] + H+ [periplasm] -> L-Asparagine [cytosol] + H+ [cytosol]
   Genes: k141_28_231

37. L-aspartate transport via ABC system (periplasm), EC 3.6.3.21
   L-Aspartate [periplasm] + ATP [cytosol] + H2O [cytosol] -> ADP [cytosol] + L-Aspartate [cytosol] + H+ [cytosol] + Phosphate [cytosol]
   Genes: (k141_38_117 and k141_57_45) or (k141_57_43 and k141_57_45) or (k141_38_118 and k141_57_43 and k141_57_45)

38. Beta-alanine transport in via proton symport (periplasm)
   Beta-Alanine [periplasm] + H+ [periplasm] -> Beta-Alanine [cytosol] + H+ [cytosol]
   Genes: k141_34_122

39. Calcium transport via ABC system (periplasm), EC 3.6.3.8
   ATP [cytosol] + Calcium [periplasm] + H2O [cytosol] -> ADP [cytosol] + Calcium [cytosol] + H+ [cytosol] + Phosphate [cytosol]
   Genes: k141_28_160 or k141_51_15

40. Cellobiose transport via PEPPyr PTS
   Cellobiose [extracellular space] + Phosphoenolpyruvate [cytosol] -> 6-Phospho-beta-D-glucosyl-(1,4)-D-glucose [cytosol] + Pyruvate [cytosol]
   Genes: k141_34_200

41. L-Cysteinylglycine (Cys-Gly) transport via ABC system (periplasm)
   ATP [cytosol] + Cys Gly [periplasm] + H2O [cytosol] -> ADP [cytosol] + Cys Gly [cytosol] + H+ [cytosol] + Phosphate [cytosol]
   Genes: (k141_28_119 and k141_28_153 and k141_38_101) or (k141_28_119 and k141_28_153 and k141_38_101 and k141_38_97) or (k141_28_119 and k141_28_121 and k141_28_153 and k141_28_154 and k141_38_97) or (k141_28_119 and k141_28_121 and k141_28_154 and k141_38_97 and k141_38_99) or (k141_28_119 and k141_28_153 and k141_28_154 and k141_38_100 and k141_38_97)

42. Chitobiose transport via PEP:Pyr PTS (periplasm)
   N,N'-diacetylchitobiose [periplasm] + Phosphoenolpyruvate [cytosol] -> Diacetylchitobiose-6-phosphate [cytosol] + Pyruvate [cytosol]
   Genes: k141_34_200

43. Chloramphenicol transport via diffusion  periplasm to cytosol
   Chloramphenicol [periplasm] -> Chloramphenicol [cytosol]

44. CO2 transporter via diffusion (periplasm)
   CO2 [periplasm] <-> CO2 [cytosol]
   Genes: none (spontaneous)

45. Creatine transport via proton symport  reversible  periplasm
   Creatine cytosol [periplasm] + H+ [periplasm] -> Creatine cytosol [cytosol] + H+ [cytosol]
   Genes: k141_34_92

46. L-carnitine transport via ABC system (periplasm)
   ATP [cytosol] + L-Carnitine [periplasm] + H2O [cytosol] -> ADP [cytosol] + L-Carnitine [cytosol] + H+ [cytosol] + Phosphate [cytosol]
   Genes: k141_52_36

47. Copper transport via ABC system (periplasm), EC 3.6.3.4
   ATP [cytosol] + Copper [periplasm] + H2O [cytosol] -> ADP [cytosol] + Copper [cytosol] + H+ [cytosol] + Phosphate [cytosol]
   Genes: k141_24_16 or k141_62_59

48. Cytidine transport in via proton symport (periplasm)
   Cytidine [periplasm] + H+ [periplasm] -> Cytidine [cytosol] + H+ [cytosol]

49. Co transport via diffusion (periplasm to cytosol)
   Carbon monoxide [periplasm] <-> Carbon monoxide [cytosol]
   Genes: none (spontaneous)

50. D-alanine transport via ABC peptide transporter
   D-Alanine [periplasm] + ATP [cytosol] + H2O [cytosol] -> ADP [cytosol] + D-Alanine [cytosol] + H+ [cytosol] + Phosphate [cytosol]
   Genes: k141_38_60 and k141_38_61 and k141_38_62 and k141_38_63

51. D-alanine transport in via proton symport (periplasm)
   D-Alanine [periplasm] + H+ [periplasm] -> D-Alanine [cytosol] + H+ [cytosol]
   Genes: k141_34_122

52. D-serine transport in via proton symport (periplasm)
   H+ [periplasm] + D-Serine [periplasm] -> H+ [cytosol] + D-Serine [cytosol]
   Genes: k141_34_122

53. 1-deoxy-d-xyluose transport
   1-deoxy-D-xylulose [periplasm] + H+ [periplasm] -> 1-deoxy-D-xylulose [cytosol] + H+ [cytosol]

54. Ethanolamine transport in via proton symport
   Ethanolamine [periplasm] + H+ [periplasm] -> Ethanolamine [cytosol] + H+ [cytosol]
   Genes: k141_38_108

55. Formaldehyde transport via diffusion (periplasm)
   Formaldehyde [periplasm] <-> Formaldehyde [cytosol]
   Genes: none (spontaneous)

56. Iron (II) transport via ABC system (GTP) (periplasm)
   Fe2+ [periplasm] + GTP [cytosol] + H2O [cytosol] -> Fe2+ [cytosol] + GDP [cytosol] + H+ [cytosol] + Phosphate [cytosol]
   Genes: k141_57_9

57. Iron (III) transport via ABC system (GTP) (periplasm)
   Iron (Fe3+) [periplasm] + GTP [cytosol] + H2O [cytosol] -> Iron (Fe3+) [cytosol] + GDP [cytosol] + H+ [cytosol] + Phosphate [cytosol]
   Genes: k141_57_9

58. Enterochelin transport2 via ABC system periplasm
   ATP [cytosol] + Enterochelin [cytosol] + H2O [cytosol] -> ADP [cytosol] + Enterochelin [periplasm] + H+ [cytosol] + Phosphate [cytosol]
   Genes: k141_52_15

59. Fructose transport via PEP:Pyr PTS (f6p generating) (periplasm)
   D-Fructose [periplasm] + Phosphoenolpyruvate [cytosol] -> D-Fructose 6-phosphate [cytosol] + Pyruvate [cytosol]
   Genes: k141_34_200

60. D-fructose transport via PEP:Pyr PTS (periplasm)
   D-Fructose [periplasm] + Phosphoenolpyruvate [cytosol] -> D-Fructose 1-phosphate [cytosol] + Pyruvate [cytosol]
   Genes: k141_34_200

61. Sn-glycerol-3-phosphocholine transport via ABC system (periplasm)
   ATP [cytosol] + Sn-Glycero-3-phosphocholine [periplasm] + H2O [cytosol] -> ADP [cytosol] + Sn-Glycero-3-phosphocholine [cytosol] + H+ [cytosol] + Phosphate [cytosol]
   Genes: (k141_38_43 and k141_51_24 and k141_51_39) or (k141_3_13 and k141_51_24 and k141_51_38)

62. Sn-glycerol-3-phosphoethanolamine transport via ABC system (periplasm)
   ATP [cytosol] + Sn-Glycero-3-phosphoethanolamine [periplasm] + H2O [cytosol] -> ADP [cytosol] + Sn-Glycero-3-phosphoethanolamine [cytosol] + H+ [cytosol] + Phosphate [cytosol]
   Genes: (k141_38_43 and k141_51_24 and k141_51_39) or (k141_3_13 and k141_51_24 and k141_51_38)

63. Sn-glycerol-3-phosphoglycerol transport via ABC system (periplasm)
   ATP [cytosol] + Glycerophosphoglycerol [periplasm] + H2O [cytosol] -> ADP [cytosol] + Glycerophosphoglycerol [cytosol] + H+ [cytosol] + Phosphate [cytosol]
   Genes: (k141_38_43 and k141_51_24 and k141_51_39) or (k141_3_13 and k141_51_24 and k141_51_38)

64. Sn-glycerol-3-phosphoethanolamine transport via ABC system (periplasm)
   ATP [cytosol] + Sn-Glycero-3-phospho-1-inositol [periplasm] + H2O [cytosol] -> ADP [cytosol] + Sn-Glycero-3-phospho-1-inositol [cytosol] + H+ [cytosol] + Phosphate [cytosol]
   Genes: (k141_38_43 and k141_51_24 and k141_51_39) or (k141_3_13 and k141_51_24 and k141_51_38)

65. D-galactose transport via ABC system (periplasm), EC 3.6.3.17
   ATP [cytosol] + D-Galactose [periplasm] + H2O [cytosol] -> ADP [cytosol] + D-Galactose [cytosol] + H+ [cytosol] + Phosphate [cytosol]
   Genes: k141_62_130

66. D-galactose transport in via proton symport (periplasm)
   D-Galactose [periplasm] + H+ [periplasm] -> D-Galactose [cytosol] + H+ [cytosol]
   Genes: k141_52_17

67. D-gluconate transport via proton symport, reversible (periplasm)
   D-Gluconate [periplasm] + H+ [periplasm] -> D-Gluconate [cytosol] + H+ [cytosol]
   Genes: k141_34_232

68. D-glucose transport via ABC system (periplasm), EC 3.6.3.17
   ATP [cytosol] + D-Glucose [periplasm] + H2O [cytosol] -> ADP [cytosol] + D-Glucose [cytosol] + H+ [cytosol] + Phosphate [cytosol]
   Genes: k141_38_31 and k141_51_24 and k141_51_38

69. D-glucose transport via PEP:Pyr PTS (periplasm)
   D-Glucose [periplasm] + Phosphoenolpyruvate [cytosol] -> D-Glucose 6-phosphate [cytosol] + Pyruvate [cytosol]
   Genes: k141_34_200

70. D-glucose transport in via proton symport (periplasm)
   D-Glucose [periplasm] + H+ [periplasm] -> D-Glucose [cytosol] + H+ [cytosol]
   Genes: k141_28_33 or k141_52_17

71. L-glutamine transport via ABC system (periplasm), EC 3.6.3.21
   ATP [cytosol] + L-Glutamine [periplasm] + H2O [cytosol] -> ADP [cytosol] + L-Glutamine [cytosol] + H+ [cytosol] + Phosphate [cytosol]
   Genes: (k141_38_90 and k141_57_47) or (k141_57_45 and k141_57_47)

72. Glutarate reversible transport via symport  periplasm
   Glutarate [periplasm] + H+ [periplasm] -> Glutarate [cytosol] + H+ [cytosol]

73. L-glutamate transport via ABC system (periplasm), EC 3.6.3.21
   ATP [cytosol] + L-Glutamate [periplasm] + H2O [cytosol] -> ADP [cytosol] + L-Glutamate [cytosol] + H+ [cytosol] + Phosphate [cytosol]
   Genes: (k141_38_117 and k141_57_45) or (k141_57_43 and k141_57_45) or (k141_38_118 and k141_57_43 and k141_57_45)

74. Glyceraldehyde facilitated diffusion (periplasm)
   D-Glyceraldehyde [periplasm] <-> D-Glyceraldehyde [cytosol]
   Genes: k141_48_32

75. Sn-Glycerol 3-phosphate transport via ABC system (periplasm), EC 3.6.3.20
   ATP [cytosol] + Glycerol 3-phosphate [periplasm] + H2O [cytosol] -> ADP [cytosol] + Glycerol 3-phosphate [cytosol] + H+ [cytosol] + Phosphate [cytosol]
   Genes: (k141_38_43 and k141_51_24 and k141_51_39) or (k141_3_13 and k141_51_24 and k141_51_38)

76. Glycerol transport via channel (periplasm)
   Glycerol [cytosol] <-> Glycerol [periplasm]
   Genes: k141_48_32 (can also be spontaneous)

77. Guanine transport in via proton symport (periplasm)
   Guanine [periplasm] + H+ [periplasm] -> Guanine [cytosol] + H+ [cytosol]
   Genes: k141_12_28 or k141_62_80

78. Guanine transport via diffusion (periplasm)
   Guanine [periplasm] <-> Guanine [cytosol]
   Genes: k141_12_28

79. H2O transport via diffusion (periplasm)
   H2O [periplasm] <-> H2O [cytosol]
   Genes: k141_36_16 (can also be spontaneous)

80. Mercury  Hg2  transport via diffusion  periplasm to cytoplasm
   Mercury charged 2 [periplasm] -> Mercury charged 2 [cytosol]

81. L-histidine transport via ABC system (periplasm), EC 3.6.3.21
   ATP [cytosol] + H2O [cytosol] + L-Histidine [periplasm] -> ADP [cytosol] + H+ [cytosol] + L-Histidine [cytosol] + Phosphate [cytosol]
   Genes: (k141_38_88 and k141_38_90) or (k141_38_88 and k141_62_85) or (k141_57_42 and k141_62_85) or (k141_38_118 and k141_57_43 and k141_57_45) or (k141_38_88 and k141_38_90 and k141_57_42) or (k141_38_88 and k141_57_42 and k141_62_85) or (k141_34_78 and k141_34_79 and k141_34_80 and k141_34_81 and k141_38_59)

82. L-histidine reversible transport via proton symport (periplasm)
   H+ [periplasm] + L-Histidine [periplasm] -> H+ [cytosol] + L-Histidine [cytosol]
   Genes: k141_34_109

83. Hypoxanthine transport in via proton symport (periplasm)
   H+ [periplasm] + Hypoxanthine [periplasm] -> H+ [cytosol] + Hypoxanthine [cytosol]
   Genes: k141_12_28

84. Hypoxanthine transport (periplasm)
   Hypoxanthine [periplasm] <-> Hypoxanthine [cytosol]
   Genes: k141_12_28

85. L-idonate transport via proton symport, reversible (periplasm), EC 3.6.3
   H+ [periplasm] + L-Idonate [periplasm] -> H+ [cytosol] + L-Idonate [cytosol]
   Genes: k141_34_232

86. L-isoleucine transport via ABC system (periplasm)
   ATP [cytosol] + H2O [cytosol] + L-Isoleucine [periplasm] -> ADP [cytosol] + H+ [cytosol] + L-Isoleucine [cytosol] + Phosphate [cytosol]
   Genes: (k141_38_118 and k141_57_43 and k141_57_45) or (k141_38_60 and k141_38_61 and k141_38_62 and k141_38_63)

87. L-leucine transport via ABC system (periplasm)
   ATP [cytosol] + H2O [cytosol] + L-Leucine [periplasm] -> ADP [cytosol] + H+ [cytosol] + L-Leucine [cytosol] + Phosphate [cytosol]
   Genes: (k141_38_118 and k141_57_43 and k141_57_45) or (k141_38_60 and k141_38_61 and k141_38_62 and k141_38_63) or (k141_34_78 and k141_34_79 and k141_34_80 and k141_34_81 and k141_38_59)

88. L-lysine transport via ABC system (periplasm), EC 3.6.3.21
   ATP [cytosol] + H2O [cytosol] + L-Lysine [periplasm] -> ADP [cytosol] + H+ [cytosol] + L-Lysine [cytosol] + Phosphate [cytosol]
   Genes: k141_38_90 or (k141_38_117 and k141_57_45) or (k141_38_90 and k141_57_42) or (k141_38_90 and k141_57_47) or (k141_57_42 and k141_62_85) or (k141_57_44 and k141_62_85) or (k141_38_89 and k141_38_90 and k141_57_44) or (k141_38_117 and k141_38_119 and k141_38_120 and k141_57_42)

89. L-lysine transport in via proton symport (periplasm)
   H+ [periplasm] + L-Lysine [periplasm] -> H+ [cytosol] + L-Lysine [cytosol]
   Genes: k141_48_79

90. Maltohexaose transport via ABC system (periplasm)
   ATP [cytosol] + H2O [cytosol] + Maltohexaose [periplasm] -> ADP [cytosol] + H+ [cytosol] + Maltohexaose [cytosol] + Phosphate [cytosol]
   Genes: (k141_51_24 and k141_51_39) or (k141_51_24 and k141_51_39 and k141_52_49)

91. Maltose transport via ABC system (periplasm), EC 3.6.3.19
   ATP [cytosol] + H2O [cytosol] + Maltose [periplasm] -> ADP [cytosol] + H+ [cytosol] + Maltose [cytosol] + Phosphate [cytosol]
   Genes: (k141_51_24 and k141_51_39) or (k141_51_24 and k141_51_39 and k141_52_49)

92. Maltose transport via PEP:Pyr PTS (periplasm)
   Maltose [periplasm] + Phosphoenolpyruvate [cytosol] -> Maltose 6'-phosphate [cytosol] + Pyruvate [cytosol]
   Genes: k141_34_200

93. D-mannose transport via PEP:Pyr PTS (periplasm)
   D-Mannose [periplasm] + Phosphoenolpyruvate [cytosol] -> D-Mannose 6-phosphate [cytosol] + Pyruvate [cytosol]
   Genes: k141_34_200

94. Methanol reversible transport via diffusion (periplasm)
   Methanol [periplasm] <-> Methanol [cytosol]
   Genes: none (spontaneous)

95. D-methionine transport via ABC system (periplasm)
   ATP [cytosol] + H2O [cytosol] + D-Methionine [periplasm] -> ADP [cytosol] + H+ [cytosol] + D-Methionine [cytosol] + Phosphate [cytosol]
   Genes: (k141_28_218 and k141_28_219) or (k141_28_218 and k141_28_219 and k141_28_220)

96. L-methionine transport via ABC system (periplasm)
   ATP [cytosol] + H2O [cytosol] + L-Methionine [periplasm] -> ADP [cytosol] + H+ [cytosol] + L-Methionine [cytosol] + Phosphate [cytosol]
   Genes: (k141_28_218 and k141_28_219) or (k141_28_218 and k141_28_219 and k141_28_220) or (k141_38_118 and k141_57_43 and k141_57_45)

97. Magnesium transport in via proton symport (periplasm)
   H+ [periplasm] + Magnesium [periplasm] -> H+ [cytosol] + Magnesium [cytosol]
   Genes: k141_41_64

98. S-methylmethionine permease (periplasm)
   H+ [periplasm] + S-Methyl-L-methionine [periplasm] -> H+ [cytosol] + S-Methyl-L-methionine [cytosol]
   Genes: k141_48_79

99. Nitrate transport via ABC system (periplasm), EC 3.6.3.26
   ATP [cytosol] + H2O [cytosol] + Nitrate [periplasm] -> ADP [cytosol] + H+ [cytosol] + Nitrate [cytosol] + Phosphate [cytosol]
   Genes: k141_34_248 or k141_62_12

100. Ornithine transport via ABC system (periplasm), EC 3.6.3.21
   ATP [cytosol] + H2O [cytosol] + Ornithine [periplasm] -> ADP [cytosol] + H+ [cytosol] + Ornithine [cytosol] + Phosphate [cytosol]
   Genes: k141_38_90 or (k141_38_90 and k141_57_42) or (k141_57_42 and k141_62_85) or (k141_57_44 and k141_62_85) or (k141_38_89 and k141_38_90 and k141_57_44) or (k141_38_117 and k141_38_119 and k141_38_120 and k141_57_42)